blankName (saracardoso/Metabolic_Models): Glycosphingolipid metabolism
Organism: Homo sapiens
21 reactions and 78 genes.

1. MAR00787, EC 3.2.1.45
   glucosylceramide pool + H2O → ceramide pool + glucose  (lysosome)
   Genes: GBA1 or SAPCD1
   KEGG R01498; MetaNetX MNXR124672 Closed in the default model.

2. MAR00794, EC 3.1.6.2
   dehydroepiandrosterone sulfate + H2O → dehydroepiandrosterone + H+ + sulfate  (cytosol)
   Genes: STS
   KEGG R03404; MetaNetX MNXR104605

3. MAR00797, EC 3.1.4.12
   H2O + SM pool → ceramide pool + H+ + phosphocholine  (lysosome)
   Genes: SMPD3 or SMPD2 or SMPD4 or SMPD1 or ENPP7
   KEGG R02541; MetaNetX MNXR124675 Closed in the default model.

4. MAR00808, EC 3.2.1.52
   globoside + H2O → globotriaosylceramide + N-acetylgalactosamine  (lysosome)
   Genes: HEXB or HEXD or HEXA
   KEGG R05963; MetaNetX MNXR124158

5. MAR00804, EC 3.2.1.52
   globotriaosylceramide + H2O → galactose + LacCer pool  (lysosome)
   Genes: HEXB or HEXD or HEXA
   KEGG R05961; MetaNetX MNXR108717, MNXR124159

6. MAR00832, EC 3.2.1.23
   GM1 + H2O → galactose + GM2  (lysosome)
   Genes: LCT and GLB1L and GLB1 and TMPPE
   KEGG R06010; MetaNetX MNXR124157

7. MAR00835
   GM2 + GM2A → GM2A-GM2  (lysosome)
   Genes: GM2A

8. MAR00836, EC 3.2.1.52
   GM2A-GM2 + H2O → GM2A + GM3 + N-acetylgalactosamine  (lysosome)
   Genes: HEXB or HEXD or HEXA

9. MAR00826, EC 3.2.1.18
   GM3 + H2O → LacCer pool + N-acetylneuraminate  (lysosome)
   Genes: NEU2 or NEU3 or NEU4 or NEU1
   KEGG R05999; MetaNetX MNXR124673

10. MAR00914, EC 3.2.1.46
   H2O + psychosine → galactose + sphingosine  (lysosome)
   Genes: GALC
   Evidence: PMID 8281145
   MetaNetX MNXR103720 Closed in the default model.

11. MAR00919, EC 2.4.1.45
   ceramide pool + UDP-galactose → D-galactosyl-N-acylsphingosine + H+ + UDP  (cytosol)
   Genes: UGT8
   Evidence: PMID 9125199, 423891, 423891, 423891, 9125199, 9125199
   KEGG R01500; MetaNetX MNXR103717

12. MAR00924, EC 2.4.1.-
   D-galactosyl-N-acylsphingosine + UDP-galactose → digalactosylceramide + H+ + UDP  (cytosol)
   Genes: GLT8D1 or B4GALT7 or PIGV or PIGB or POMGNT1 or B4GALT1 or UGGT2 or GALNTL5 or GALNT7 or B4GALT2 or A4GNT or B4GALT6 or PIGZ or GLT8D2 or B4GALT4 or GCNT7 or STT3A or UGGT1 or B4GALNT3 or PIGM or OGT or GBGT1 or B3GNT7 or B4GALT5 or B4GALT3 or B3GALT2 or B3GALNT2 or POGLUT1 or STT3B or B4GALNT2 or MGAT5B or B3GNT2 or B3GALT1 or FUT9 or POFUT3 or QTGAL or B3GNT4 or B3GNT5 or B3GNT8 or B3GNT3 or FUT7 or B4GALNT4 or B3GALT5 or B3GLCT or ALG1L1P or FUT4 or POFUT4 or B3GNT6 or GLT6D1 or MGAT4D or B3GNT9 or ALG1L2
   Evidence: PMID 7930586, 7930586, 7930586
   KEGG R04016; MetaNetX MNXR96196

13. MAR00920, EC 2.4.1.45
   ceramide pool + UDP-galactose → D-galactosyl-N-acylsphingosine + H+ + UDP  (Golgi apparatus)
   Genes: UGT8
   Evidence: PMID 9125199, 423891, 423891, 423891, 9125199, 9125199
   KEGG R01500; MetaNetX MNXR103717

14. MAR00925, EC 2.4.1.-
   D-galactosyl-N-acylsphingosine + UDP-galactose → digalactosylceramide + H+ + UDP  (Golgi apparatus)
   Genes: GLT8D1 or B4GALT7 or PIGV or PIGB or POMGNT1 or B4GALT1 or UGGT2 or GALNTL5 or GALNT7 or B4GALT2 or A4GNT or B4GALT6 or PIGZ or GLT8D2 or B4GALT4 or GCNT7 or STT3A or UGGT1 or B4GALNT3 or PIGM or OGT or GBGT1 or B3GNT7 or B4GALT5 or B4GALT3 or B3GALT2 or B3GALNT2 or POGLUT1 or STT3B or B4GALNT2 or MGAT5B or B3GNT2 or B3GALT1 or FUT9 or POFUT3 or QTGAL or B3GNT4 or B3GNT5 or B3GNT8 or B3GNT3 or FUT7 or B4GALNT4 or B3GALT5 or B3GLCT or ALG1L1P or FUT4 or POFUT4 or B3GNT6 or GLT6D1 or MGAT4D or B3GNT9 or ALG1L2
   Evidence: PMID 7930586, 7930586, 7930586
   KEGG R04016; MetaNetX MNXR96195 Closed in the default model.

15. MAR00921, EC 2.4.1.45
   ceramide pool + UDP-galactose → D-galactosyl-N-acylsphingosine + H+ + UDP  (endoplasmic reticulum)
   Genes: UGT8
   Evidence: PMID 9125199, 423891, 423891, 423891, 9125199, 9125199
   KEGG R01500; MetaNetX MNXR103717

16. MAR00926, EC 2.4.1.-
   glucosylceramide pool + UDP-galactose → H+ + LacCer pool + UDP  (cytosol)
   Genes: GLT8D1 or B4GALT7 or PIGV or PIGB or POMGNT1 or B4GALT1 or UGGT2 or GALNTL5 or GALNT7 or B4GALT2 or A4GNT or B4GALT6 or PIGZ or GLT8D2 or B4GALT4 or GCNT7 or STT3A or UGGT1 or B4GALNT3 or PIGM or OGT or GBGT1 or B3GNT7 or B4GALT5 or B4GALT3 or B3GALT2 or B3GALNT2 or POGLUT1 or STT3B or B4GALNT2 or MGAT5B or B3GNT2 or B3GALT1 or FUT9 or POFUT3 or QTGAL or B3GNT4 or B3GNT5 or B3GNT8 or B3GNT3 or FUT7 or B4GALNT4 or B3GALT5 or B3GLCT or ALG1L1P or FUT4 or POFUT4 or B3GNT6 or GLT6D1 or MGAT4D or B3GNT9 or ALG1L2
   Evidence: PMID 11172001, 11172001, 11172001
   KEGG R03354; MetaNetX MNXR103718 Closed in the default model.

17. N-Acylsphingosine Galactosyltransferase (MAR03248), EC 2.4.1.47
   UDP-galactose + ceramide pool → H+ + UDP + D-galactosyl-N-acylsphingosine  (extracellular)
   Evidence: PMID 423891, 9125199
   MetaNetX MNXR103717 Closed in the default model.

18. N-Acylsphingosine Galactosyltransferase (MAR03249), EC 2.4.1.47
   UDP-galactose + ceramide pool → H+ + UDP + D-galactosyl-N-acylsphingosine  (nucleus)
   Evidence: PMID 423891, 9125199
   MetaNetX MNXR103717 Closed in the default model.

19. MAR00790, EC 3.1.6.8
   H2O + sulfatide → D-galactosyl-N-acylsphingosine + H+ + sulfate  (lysosome)
   Genes: ARSD or ARSA or ARSL
   KEGG R04856; MetaNetX MNXR109169 Closed in the default model.

20. MAR00792, EC 2.8.2.11
   D-galactosyl-N-acylsphingosine + PAPS → H+ + PAP + sulfatide  (lysosome)
   Genes: GAL3ST1
   KEGG R04017; MetaNetX MNXR108594 Closed in the default model.

21. MAR00793, EC 3.2.1.46
   D-galactosyl-N-acylsphingosine + H2O → ceramide pool + glucose  (lysosome)
   Genes: GALC
   MetaNetX MNXR124677 Closed in the default model.

Genes: GBA1, SAPCD1, ARSD, ARSA, ARSL, GAL3ST1, GALC, STS, SMPD3, SMPD2, SMPD4, SMPD1, ENPP7, HEXB, HEXD, HEXA, NEU2, NEU3, NEU4, NEU1, LCT, GLB1L, GLB1, TMPPE, GM2A, UGT8, GLT8D1, B4GALT7, PIGV, PIGB, POMGNT1, B4GALT1, UGGT2, GALNTL5, GALNT7, B4GALT2, A4GNT, B4GALT6, PIGZ, GLT8D2, B4GALT4, GCNT7, STT3A, UGGT1, B4GALNT3, PIGM, OGT, GBGT1, B3GNT7, B4GALT5, B4GALT3, B3GALT2, B3GALNT2, POGLUT1, STT3B, B4GALNT2, MGAT5B, B3GNT2, B3GALT1, FUT9, POFUT3, QTGAL, B3GNT4, B3GNT5, B3GNT8, B3GNT3, FUT7, B4GALNT4, B3GALT5, B3GLCT, ALG1L1P, FUT4, POFUT4, B3GNT6, GLT6D1, MGAT4D, B3GNT9, ALG1L2